One subsystem of MGYG000320354.gff (ParkinsonLab/ChickenGIT_modeling), a genome-scale metabolic model of an organism or community that the file does not name: 3 reactions and 2 genes.
The model file names no subsystems; reactions are grouped by the subsystem or pathway that their identifiers have in BiGG, VMH, KEGG or MetaCyc, so a group may be only a fragment of its pathway.

1. Formate:tetrahydrofolate ligase (ADP-forming), EC 6.3.4.3
   ATP + Formate + Tetrahydrofolate -> ADP + Phosphate + 10-Formyltetrahydrofolate  (cytosol)
   Genes: MGYG000320354_14_25010_26572

2. 5,10-Methenyltetrahydrofolate 5-hydrolase(decyclizing), EC 3.5.4.9
   H2O + 5-10-Methenyltetrahydrofolate <-> H+ + 10-Formyltetrahydrofolate  (cytosol)
   Genes: MGYG000320354_3_4645_5487

3. 5,10-methylenetetrahydrofolate:NADP+ oxidoreductase, EC 1.5.1.5
   NADP + 5-10-Methylenetetrahydrofolate <-> NADPH + 5-10-Methenyltetrahydrofolate  (cytosol)
   Genes: MGYG000320354_3_4645_5487

Subsystem: LWP-GS